525381.4 (emmamglass/Bacterial_Pathogens_GENRE_Database): Glycine, serine and threonine metabolism
Organism: Streptococcus pneumoniae TCH8431/19A
14 reactions and 21 genes.
The model file names no subsystems; reactions are grouped by the subsystem or pathway that their identifiers have in BiGG, VMH, KEGG or MetaCyc, so a group may be only a fragment of its pathway.
Identifiers like snu:SPNA45_00843 are KEGG genes, often of other species, which seem to stand in for this genome's matching genes.

reaction | equation | compartment | EC | gene rule | PMID
ATP:L-homoserine O-phosphotransferase | L-Homoserine + ATP → O-Phospho-L-homoserine + ADP + H+ | cytosol | 2.7.1.39 | snu:SPNA45_00843 or snt:SPT_0914 | -
O-Phospho-L-homoserine phospho-lyase (adding water) | H2O + O-Phospho-L-homoserine → L-Threonine + Phosphate | cytosol | 4.2.3.1, 4.2.99.2 | snt:SPT_2061 | -
L-serine dehydratase | L-Threonine → NH3 + 2-Oxobutyrate | cytosol | 4.3.1.19 | sjj:SPJ_0433 | -
L-O-Phosphoserine phosphohydrolase | phosphoserine + H2O → Phosphate + L-Serine | cytosol | 3.1.3.3 | ddl:Desdi_2064 or spx:SPG_1043 or obj:EIO64_02585 | -
Tryptophan Synthase | L-Serine + Indoleglycerol phosphate ⇌ H2O + L-Tryptophan + Glyceraldehyde3-phosphate | cytosol | 4.2.1.20 | snt:SPT_1734 or snt:SPT_1735 | -
5,10-Methylenetetrahydrofolate:glycine hydroxymethyltransferase | L-Serine + Tetrahydrofolate ⇌ H2O + Glycine + 5-10-Methylenetetrahydrofolate | cytosol | 2.1.2.1 | fnc:HMPREF0946_01282 or snt:SPT_1076 | -
L-Serine Ammonia-Lyase | L-Serine → NH3 + Pyruvate | cytosol | 4.2.1.13, 4.3.1.17, 4.3.1.19 | sjj:SPJ_0433 or spn:SP_0106 or spn:SP_0105 | -
Aspartate Kinase | ATP + L-Aspartate ⇌ ADP + 4-Phospho-L-aspartate | cytosol | 2.7.2.4 | spd:SPD_0377 | -
Aspartate-Semialdehyde Dehydrogenase | 4-Phospho-L-aspartate + NADPH + H+ ⇌ L-Aspartate4-semialdehyde + NADP + Phosphate | cytosol | 1.2.1.11 | kci:CKCE_0405 or snv:SPNINV200_09340 | -
L-2,4-diaminobutyrate:2-oxoglutarate 4-aminotransferase | L-Glutamate + L-Aspartate4-semialdehyde ⇌ L-2,4-Diaminobutyrate + 2-Oxoglutarate | cytosol | 2.6.1.-, 2.6.1.76 | mmob:F6R98_00885 | -
Homoserine Dehydrogenase | NAD + L-Homoserine ⇌ NADH + H+ + L-Aspartate4-semialdehyde | cytosol | 1.1.1.3 | snd:MYY_0927 | -
Homoserine Dehydrogenase | NADP + L-Homoserine ⇌ NADPH + H+ + L-Aspartate4-semialdehyde | cytosol | 1.1.1.3 | snd:MYY_0927 | -
R09800 | Ectoine + H2O ⇌ (2S)-2-acetamido-4-aminobutanoate | cytosol | 3.5.4.44 | gtn:GTNG_2272 or palg:HFP57_02005 | -
dihydrolipoylprotein:NAD+ oxidoreductase | Dihydrolipolprotein + NAD ⇌ Lipoylprotein + NADH + H+ | cytosol | 1.8.1.4 | spd:SPD_1025 | -

Genes: snu:SPNA45_00843, snt:SPT_0914, ddl:Desdi_2064, spx:SPG_1043, obj:EIO64_02585, kci:CKCE_0405, snv:SPNINV200_09340, snt:SPT_2061, mmob:F6R98_00885, snt:SPT_1734, snt:SPT_1735, spd:SPD_0377, fnc:HMPREF0946_01282, snt:SPT_1076, gtn:GTNG_2272, palg:HFP57_02005, spd:SPD_1025, sjj:SPJ_0433, spn:SP_0106, spn:SP_0105, snd:MYY_0927